modelKMX_BGL (edkerk/pcSecYeastSpecies): Reactions with no subsystem (part 12 of 113)
Organism: an organism or community that the file does not name
17128 reactions and 738 genes.

- 1067 ATP + 2134 H2O + 1067 GTP + 36 Val-tRNA(Val) + 38 Ile-tRNA(Ile) + 51 Leu-tRNA(Leu) + 7 Trp-tRNA(Trp) + 12 Met-tRNA(Met) + 9 Cys-tRNA(Cys) + 19 His-tRNA(His) + 20 Tyr-tRNA(Tyr) + 42 Ala-tRNA(Ala) + 25 Asn-tRNA(Asn) + 13 Gln-tRNA(Gln) + 43 Gly-tRNA(Gly) + 33 Lys-tRNA(Lys) + 18 Phe-tRNA(Phe) + 28 Pro-tRNA(Pro) + 33 Ser-tRNA(Ser) + 26 Thr-tRNA(Thr) + 31 Asp-tRNA(Asp) + 14 s_0428 + 35 s_0748 -> 2134 H+ + 1067 ADP + 2134 phosphate + 1067 GDP + 36 tRNA(Val), cytoplasmic + 38 tRNA(Ile), cytoplasmic + 51 tRNA(Leu), cytoplasmic + 7 tRNA(Trp), cytoplasmic + 12 tRNA(Met), cytoplasmic + 9 tRNA(Cys), cytoplasmic + 19 tRNA(His), cytoplasmic + 20 tRNA(Tyr), cytoplasmic + 42 tRNA(Ala), cytoplasmic + 25 tRNA(Asn), cytoplasmic + 13 tRNA(Gln), cytoplasmic + 43 tRNA(Gly), cytoplasmic + 33 tRNA(Lys), cytoplasmic + 18 tRNA(Phe), cytoplasmic + 28 tRNA(Pro), cytoplasmic + 33 tRNA(Ser), cytoplasmic + 26 tRNA(Thr), cytoplasmic + 31 tRNA(Asp), cytoplasmic + KLMA 10192 peptide + 14 s_1583 + 35 s_1591 in the cytoplasm. r_KLMA_10192_peptide_translation, no gene assigned.
- KLMA 10192 peptide -> KLMA 10192 folding in the cytoplasm. KLMA_10192 folding into c, no gene assigned.
- KLMA 10192 folding -> r 0497 fwd complex in the cytoplasm. r_0497_fwd_complex_formation, no gene assigned.
- KLMA 10192 folding -> r 0497 rvs complex in the cytoplasm. r_0497_rvs_complex_formation, no gene assigned.
- KLMA 10192 folding -> KLMA 10192 misfolding in the cytoplasm. KLMA_10192 Misfolding, no gene assigned.
- KLMA 10192 misfolding -> KLMA 10192 subunit in the cytoplasm. KLMA_10192 Misfolding, no gene assigned.
- 691 ATP + 691 H2O + KLMA 10192 subunit -> 691 H+ + 691 ADP + 691 phosphate + 43 L-glycine + 33 L-serine + 35 L-glutamate + 13 L-glutamine + 31 L-aspartate + 42 L-alanine + 25 L-asparagine + 14 L-arginine + 26 L-threonine + 9 L-cysteine + 7 L-tryptophan + 12 L-methionine + 51 L-leucine + 36 L-valine + 38 L-isoleucine + 33 L-lysine + 28 L-proline + 19 L-histidine + 18 L-phenylalanine + 20 L-tyrosine in the cytoplasm. r_KLMA_10192_subunit_degradation, no gene assigned.
- 691 ATP + 1382 H2O + 691 GTP + 22 Val-tRNA(Val) + 21 Ile-tRNA(Ile) + 42 Leu-tRNA(Leu) + 7 Trp-tRNA(Trp) + 7 Met-tRNA(Met) + 9 His-tRNA(His) + 19 Tyr-tRNA(Tyr) + 19 Ala-tRNA(Ala) + 20 Asn-tRNA(Asn) + 10 Gln-tRNA(Gln) + 13 Gly-tRNA(Gly) + 32 Lys-tRNA(Lys) + 28 Phe-tRNA(Phe) + 10 Pro-tRNA(Pro) + 23 Ser-tRNA(Ser) + 21 Thr-tRNA(Thr) + 12 Asp-tRNA(Asp) + 15 s_0428 + 15 s_0748 -> 1382 H+ + 691 ADP + 1382 phosphate + 691 GDP + 22 tRNA(Val), cytoplasmic + 21 tRNA(Ile), cytoplasmic + 42 tRNA(Leu), cytoplasmic + 7 tRNA(Trp), cytoplasmic + 7 tRNA(Met), cytoplasmic + 9 tRNA(His), cytoplasmic + 19 tRNA(Tyr), cytoplasmic + 19 tRNA(Ala), cytoplasmic + 20 tRNA(Asn), cytoplasmic + 10 tRNA(Gln), cytoplasmic + 13 tRNA(Gly), cytoplasmic + 32 tRNA(Lys), cytoplasmic + 28 tRNA(Phe), cytoplasmic + 10 tRNA(Pro), cytoplasmic + 23 tRNA(Ser), cytoplasmic + 21 tRNA(Thr), cytoplasmic + 12 tRNA(Asp), cytoplasmic + KLMA 10196 peptide + 15 s_1583 + 15 s_1591 in the cytoplasm. r_KLMA_10196_peptide_translation, no gene assigned.
- KLMA 10196 peptide -> KLMA 10196 translocate 1 in the cytoplasm. KLMA_10196_Post_translation_PSTA_sec_RAC_complex, no gene assigned.
- ATP + H2O + KLMA 10196 translocate 1 -> H+ + ADP + phosphate + KLMA 10196 translocate 2 in the cytoplasm. KLMA_10196_Post_translation_PSTA_sec_Ssa1_Ydj1_Snl1_complex, no gene assigned.
- KLMA 10196 translocate 2 -> KLMA 10196 translocate 3 in the cytoplasm. KLMA_10196_Post_translation_PSTA_sec_SEC61SEC63C_complex, no gene assigned.
- 1115 ATP + 2230 H2O + 1115 GTP + 25 Val-tRNA(Val) + 21 Ile-tRNA(Ile) + 34 Leu-tRNA(Leu) + 8 Trp-tRNA(Trp) + 6 Met-tRNA(Met) + 12 Cys-tRNA(Cys) + 2 His-tRNA(His) + 16 Tyr-tRNA(Tyr) + 49 Ala-tRNA(Ala) + 26 Asn-tRNA(Asn) + 27 Gln-tRNA(Gln) + 33 Gly-tRNA(Gly) + 28 Lys-tRNA(Lys) + 29 Phe-tRNA(Phe) + 23 Pro-tRNA(Pro) + 84 Ser-tRNA(Ser) + 77 Thr-tRNA(Thr) + 36 Asp-tRNA(Asp) + 4 s_0428 + 17 s_0748 -> 2230 H+ + 1115 ADP + 2230 phosphate + 1115 GDP + 25 tRNA(Val), cytoplasmic + 21 tRNA(Ile), cytoplasmic + 34 tRNA(Leu), cytoplasmic + 8 tRNA(Trp), cytoplasmic + 6 tRNA(Met), cytoplasmic + 12 tRNA(Cys), cytoplasmic + 2 tRNA(His), cytoplasmic + 16 tRNA(Tyr), cytoplasmic + 49 tRNA(Ala), cytoplasmic + 26 tRNA(Asn), cytoplasmic + 27 tRNA(Gln), cytoplasmic + 33 tRNA(Gly), cytoplasmic + 28 tRNA(Lys), cytoplasmic + 29 tRNA(Phe), cytoplasmic + 23 tRNA(Pro), cytoplasmic + 84 tRNA(Ser), cytoplasmic + 77 tRNA(Thr), cytoplasmic + 36 tRNA(Asp), cytoplasmic + KLMA 10216 peptide + 4 s_1583 + 17 s_1591 in the cytoplasm. r_KLMA_10216_peptide_translation, no gene assigned.
- KLMA 10216 peptide -> KLMA 10216 translocate 1 in the cytoplasm. KLMA_10216 signal peptide recognition, no gene assigned.
- KLMA 10216 translocate 1 -> KLMA 10216 translocate 2 in the cytoplasm. KLMA_10216 signal peptide recognition, no gene assigned.
- 2 H2O + 2 GTP + KLMA 10216 translocate 2 -> H+ + 2 phosphate + 2 GDP + KLMA 10216 translocate 3 in the cytoplasm. Biding of KLMA_10216-SRPC-SRC to the translocator SEC61C SRCPC and SRC dissociation, no gene assigned.
- 2 H2O + 2 GTP + KLMA 10216 translocate 2 -> H+ + 2 phosphate + 2 GDP + KLMA 10216 translocate 3 in the cytoplasm. Biding of KLMA_10216-SRPC-SRC to the translocator SEC61C alternative SRCPC and SRC dissociation, no gene assigned.
- 787 ATP + 1574 H2O + 787 GTP + 29 Val-tRNA(Val) + 22 Ile-tRNA(Ile) + 41 Leu-tRNA(Leu) + 3 Trp-tRNA(Trp) + 6 Met-tRNA(Met) + 2 Cys-tRNA(Cys) + 8 His-tRNA(His) + 14 Tyr-tRNA(Tyr) + 34 Ala-tRNA(Ala) + 18 Asn-tRNA(Asn) + 14 Gln-tRNA(Gln) + 28 Gly-tRNA(Gly) + 35 Lys-tRNA(Lys) + 16 Phe-tRNA(Phe) + 17 Pro-tRNA(Pro) + 27 Ser-tRNA(Ser) + 23 Thr-tRNA(Thr) + 21 Asp-tRNA(Asp) + 9 s_0428 + 26 s_0748 -> 1574 H+ + 787 ADP + 1574 phosphate + 787 GDP + 29 tRNA(Val), cytoplasmic + 22 tRNA(Ile), cytoplasmic + 41 tRNA(Leu), cytoplasmic + 3 tRNA(Trp), cytoplasmic + 6 tRNA(Met), cytoplasmic + 2 tRNA(Cys), cytoplasmic + 8 tRNA(His), cytoplasmic + 14 tRNA(Tyr), cytoplasmic + 34 tRNA(Ala), cytoplasmic + 18 tRNA(Asn), cytoplasmic + 14 tRNA(Gln), cytoplasmic + 28 tRNA(Gly), cytoplasmic + 35 tRNA(Lys), cytoplasmic + 16 tRNA(Phe), cytoplasmic + 17 tRNA(Pro), cytoplasmic + 27 tRNA(Ser), cytoplasmic + 23 tRNA(Thr), cytoplasmic + 21 tRNA(Asp), cytoplasmic + KLMA 10220 peptide + 9 s_1583 + 26 s_1591 in the cytoplasm. r_KLMA_10220_peptide_translation, no gene assigned.
- KLMA 10220 peptide -> KLMA 10220 folding in the cytoplasm. KLMA_10220 folding into c, no gene assigned.
- KLMA 10220 folding -> r 0638 complex in the cytoplasm. r_0638_complex_formation, no gene assigned.
- KLMA 10220 folding -> KLMA 10220 misfolding in the cytoplasm. KLMA_10220 Misfolding, no gene assigned.
- KLMA 10220 misfolding -> KLMA 10220 subunit in the cytoplasm. KLMA_10220 Misfolding, no gene assigned.
- 509 ATP + 509 H2O + KLMA 10220 subunit -> 509 H+ + 509 ADP + 509 phosphate + 28 L-glycine + 27 L-serine + 26 L-glutamate + 14 L-glutamine + 21 L-aspartate + 34 L-alanine + 18 L-asparagine + 9 L-arginine + 23 L-threonine + 2 L-cysteine + 3 L-tryptophan + 6 L-methionine + 41 L-leucine + 29 L-valine + 22 L-isoleucine + 35 L-lysine + 17 L-proline + 8 L-histidine + 16 L-phenylalanine + 14 L-tyrosine in the cytoplasm. r_KLMA_10220_subunit_degradation, no gene assigned.
- 1087 ATP + 2174 H2O + 1087 GTP + 41 Val-tRNA(Val) + 36 Ile-tRNA(Ile) + 60 Leu-tRNA(Leu) + 3 Trp-tRNA(Trp) + 13 Met-tRNA(Met) + 4 Cys-tRNA(Cys) + 9 His-tRNA(His) + 19 Tyr-tRNA(Tyr) + 35 Ala-tRNA(Ala) + 17 Asn-tRNA(Asn) + 27 Gln-tRNA(Gln) + 35 Gly-tRNA(Gly) + 52 Lys-tRNA(Lys) + 20 Phe-tRNA(Phe) + 23 Pro-tRNA(Pro) + 33 Ser-tRNA(Ser) + 22 Thr-tRNA(Thr) + 39 Asp-tRNA(Asp) + 22 s_0428 + 33 s_0748 -> 2174 H+ + 1087 ADP + 2174 phosphate + 1087 GDP + 41 tRNA(Val), cytoplasmic + 36 tRNA(Ile), cytoplasmic + 60 tRNA(Leu), cytoplasmic + 3 tRNA(Trp), cytoplasmic + 13 tRNA(Met), cytoplasmic + 4 tRNA(Cys), cytoplasmic + 9 tRNA(His), cytoplasmic + 19 tRNA(Tyr), cytoplasmic + 35 tRNA(Ala), cytoplasmic + 17 tRNA(Asn), cytoplasmic + 27 tRNA(Gln), cytoplasmic + 35 tRNA(Gly), cytoplasmic + 52 tRNA(Lys), cytoplasmic + 20 tRNA(Phe), cytoplasmic + 23 tRNA(Pro), cytoplasmic + 33 tRNA(Ser), cytoplasmic + 22 tRNA(Thr), cytoplasmic + 39 tRNA(Asp), cytoplasmic + KLMA 10222 peptide + 22 s_1583 + 33 s_1591 in the cytoplasm. r_KLMA_10222_peptide_translation, no gene assigned.
- 1211 ATP + 2422 H2O + 1211 GTP + 42 Val-tRNA(Val) + 41 Ile-tRNA(Ile) + 62 Leu-tRNA(Leu) + 13 Trp-tRNA(Trp) + 17 Met-tRNA(Met) + 3 Cys-tRNA(Cys) + 16 His-tRNA(His) + 22 Tyr-tRNA(Tyr) + 40 Ala-tRNA(Ala) + 28 Asn-tRNA(Asn) + 17 Gln-tRNA(Gln) + 49 Gly-tRNA(Gly) + 32 Lys-tRNA(Lys) + 21 Phe-tRNA(Phe) + 32 Pro-tRNA(Pro) + 52 Ser-tRNA(Ser) + 30 Thr-tRNA(Thr) + 31 Asp-tRNA(Asp) + 21 s_0428 + 36 s_0748 -> 2422 H+ + 1211 ADP + 2422 phosphate + 1211 GDP + 42 tRNA(Val), cytoplasmic + 41 tRNA(Ile), cytoplasmic + 62 tRNA(Leu), cytoplasmic + 13 tRNA(Trp), cytoplasmic + 17 tRNA(Met), cytoplasmic + 3 tRNA(Cys), cytoplasmic + 16 tRNA(His), cytoplasmic + 22 tRNA(Tyr), cytoplasmic + 40 tRNA(Ala), cytoplasmic + 28 tRNA(Asn), cytoplasmic + 17 tRNA(Gln), cytoplasmic + 49 tRNA(Gly), cytoplasmic + 32 tRNA(Lys), cytoplasmic + 21 tRNA(Phe), cytoplasmic + 32 tRNA(Pro), cytoplasmic + 52 tRNA(Ser), cytoplasmic + 30 tRNA(Thr), cytoplasmic + 31 tRNA(Asp), cytoplasmic + KLMA 10231 peptide + 21 s_1583 + 36 s_1591 in the cytoplasm. r_KLMA_10231_peptide_translation, no gene assigned.
- KLMA 10231 peptide -> KLMA 10231 translocate 1 in the cytoplasm. KLMA_10231 signal peptide recognition, no gene assigned.
- KLMA 10231 translocate 1 -> KLMA 10231 translocate 2 in the cytoplasm. KLMA_10231 signal peptide recognition, no gene assigned.
- 2 H2O + 2 GTP + KLMA 10231 translocate 2 -> H+ + 2 phosphate + 2 GDP + KLMA 10231 translocate 3 in the cytoplasm. Biding of KLMA_10231-SRPC-SRC to the translocator SEC61C SRCPC and SRC dissociation, no gene assigned.
- 2 H2O + 2 GTP + KLMA 10231 translocate 2 -> H+ + 2 phosphate + 2 GDP + KLMA 10231 translocate 3 in the cytoplasm. Biding of KLMA_10231-SRPC-SRC to the translocator SEC61C alternative SRCPC and SRC dissociation, no gene assigned.
- 865 ATP + 1730 H2O + 865 GTP + 28 Val-tRNA(Val) + 19 Ile-tRNA(Ile) + 41 Leu-tRNA(Leu) + 16 Trp-tRNA(Trp) + 9 Met-tRNA(Met) + 7 Cys-tRNA(Cys) + 11 His-tRNA(His) + 26 Tyr-tRNA(Tyr) + 19 Ala-tRNA(Ala) + 30 Asn-tRNA(Asn) + 25 Gln-tRNA(Gln) + 35 Gly-tRNA(Gly) + 21 Lys-tRNA(Lys) + 16 Phe-tRNA(Phe) + 15 Pro-tRNA(Pro) + 24 Ser-tRNA(Ser) + 19 Thr-tRNA(Thr) + 39 Asp-tRNA(Asp) + 11 s_0428 + 21 s_0748 -> 1730 H+ + 865 ADP + 1730 phosphate + 865 GDP + 28 tRNA(Val), cytoplasmic + 19 tRNA(Ile), cytoplasmic + 41 tRNA(Leu), cytoplasmic + 16 tRNA(Trp), cytoplasmic + 9 tRNA(Met), cytoplasmic + 7 tRNA(Cys), cytoplasmic + 11 tRNA(His), cytoplasmic + 26 tRNA(Tyr), cytoplasmic + 19 tRNA(Ala), cytoplasmic + 30 tRNA(Asn), cytoplasmic + 25 tRNA(Gln), cytoplasmic + 35 tRNA(Gly), cytoplasmic + 21 tRNA(Lys), cytoplasmic + 16 tRNA(Phe), cytoplasmic + 15 tRNA(Pro), cytoplasmic + 24 tRNA(Ser), cytoplasmic + 19 tRNA(Thr), cytoplasmic + 39 tRNA(Asp), cytoplasmic + KLMA 10234 peptide + 11 s_1583 + 21 s_1591 in the cytoplasm. r_KLMA_10234_peptide_translation, no gene assigned.
- KLMA 10234 peptide -> KLMA 10234 translocate 1 in the cytoplasm. KLMA_10234 signal peptide recognition, no gene assigned.
- KLMA 10234 translocate 1 -> KLMA 10234 translocate 2 in the cytoplasm. KLMA_10234 signal peptide recognition, no gene assigned.
- 2 H2O + 2 GTP + KLMA 10234 translocate 2 -> H+ + 2 phosphate + 2 GDP + KLMA 10234 translocate 3 in the cytoplasm. Biding of KLMA_10234-SRPC-SRC to the translocator SEC61C SRCPC and SRC dissociation, no gene assigned.
- 2 H2O + 2 GTP + KLMA 10234 translocate 2 -> H+ + 2 phosphate + 2 GDP + KLMA 10234 translocate 3 in the cytoplasm. Biding of KLMA_10234-SRPC-SRC to the translocator SEC61C alternative SRCPC and SRC dissociation, no gene assigned.
- 555 ATP + 1110 H2O + 555 GTP + 18 Val-tRNA(Val) + 14 Ile-tRNA(Ile) + 36 Leu-tRNA(Leu) + 2 Trp-tRNA(Trp) + 10 Met-tRNA(Met) + 8 Cys-tRNA(Cys) + 4 His-tRNA(His) + 11 Tyr-tRNA(Tyr) + 11 Ala-tRNA(Ala) + 9 Asn-tRNA(Asn) + 12 Gln-tRNA(Gln) + 16 Gly-tRNA(Gly) + 27 Lys-tRNA(Lys) + 11 Phe-tRNA(Phe) + 11 Pro-tRNA(Pro) + 13 Ser-tRNA(Ser) + 14 Thr-tRNA(Thr) + 17 Asp-tRNA(Asp) + 10 s_0428 + 23 s_0748 -> 1110 H+ + 555 ADP + 1110 phosphate + 555 GDP + 18 tRNA(Val), cytoplasmic + 14 tRNA(Ile), cytoplasmic + 36 tRNA(Leu), cytoplasmic + 2 tRNA(Trp), cytoplasmic + 10 tRNA(Met), cytoplasmic + 8 tRNA(Cys), cytoplasmic + 4 tRNA(His), cytoplasmic + 11 tRNA(Tyr), cytoplasmic + 11 tRNA(Ala), cytoplasmic + 9 tRNA(Asn), cytoplasmic + 12 tRNA(Gln), cytoplasmic + 16 tRNA(Gly), cytoplasmic + 27 tRNA(Lys), cytoplasmic + 11 tRNA(Phe), cytoplasmic + 11 tRNA(Pro), cytoplasmic + 13 tRNA(Ser), cytoplasmic + 14 tRNA(Thr), cytoplasmic + 17 tRNA(Asp), cytoplasmic + KLMA 10243 peptide + 10 s_1583 + 23 s_1591 in the cytoplasm. r_KLMA_10243_peptide_translation, no gene assigned.
- KLMA 10243 peptide -> KLMA 10243 folding in the cytoplasm. KLMA_10243 folding into c, no gene assigned.
- KLMA 10243 folding -> r 1029 fwd complex in the cytoplasm. r_1029_fwd_complex_formation, no gene assigned.
- KLMA 10243 folding -> r 1029 rvs complex in the cytoplasm. r_1029_rvs_complex_formation, no gene assigned.
- KLMA 10243 folding -> r 1036 complex in the cytoplasm. r_1036_complex_formation, no gene assigned.
- KLMA 10243 folding -> KLMA 10243 misfolding in the cytoplasm. KLMA_10243 Misfolding, no gene assigned.
- KLMA 10243 misfolding -> KLMA 10243 subunit in the cytoplasm. KLMA_10243 Misfolding, no gene assigned.
- 358 ATP + 358 H2O + KLMA 10243 subunit -> 358 H+ + 358 ADP + 358 phosphate + 16 L-glycine + 13 L-serine + 23 L-glutamate + 12 L-glutamine + 17 L-aspartate + 11 L-alanine + 9 L-asparagine + 10 L-arginine + 14 L-threonine + 8 L-cysteine + 2 L-tryptophan + 10 L-methionine + 36 L-leucine + 18 L-valine + 14 L-isoleucine + 27 L-lysine + 11 L-proline + 4 L-histidine + 11 L-phenylalanine + 11 L-tyrosine in the cytoplasm. r_KLMA_10243_subunit_degradation, no gene assigned.
- 957 ATP + 1914 H2O + 957 GTP + 33 Val-tRNA(Val) + 26 Ile-tRNA(Ile) + 46 Leu-tRNA(Leu) + 17 Trp-tRNA(Trp) + 15 Met-tRNA(Met) + 3 Cys-tRNA(Cys) + 23 His-tRNA(His) + 23 Tyr-tRNA(Tyr) + 39 Ala-tRNA(Ala) + 24 Asn-tRNA(Asn) + 17 Gln-tRNA(Gln) + 32 Gly-tRNA(Gly) + 29 Lys-tRNA(Lys) + 22 Phe-tRNA(Phe) + 16 Pro-tRNA(Pro) + 28 Ser-tRNA(Ser) + 16 Thr-tRNA(Thr) + 27 Asp-tRNA(Asp) + 25 s_0428 + 17 s_0748 -> 1914 H+ + 957 ADP + 1914 phosphate + 957 GDP + 33 tRNA(Val), cytoplasmic + 26 tRNA(Ile), cytoplasmic + 46 tRNA(Leu), cytoplasmic + 17 tRNA(Trp), cytoplasmic + 15 tRNA(Met), cytoplasmic + 3 tRNA(Cys), cytoplasmic + 23 tRNA(His), cytoplasmic + 23 tRNA(Tyr), cytoplasmic + 39 tRNA(Ala), cytoplasmic + 24 tRNA(Asn), cytoplasmic + 17 tRNA(Gln), cytoplasmic + 32 tRNA(Gly), cytoplasmic + 29 tRNA(Lys), cytoplasmic + 22 tRNA(Phe), cytoplasmic + 16 tRNA(Pro), cytoplasmic + 28 tRNA(Ser), cytoplasmic + 16 tRNA(Thr), cytoplasmic + 27 tRNA(Asp), cytoplasmic + KLMA 10244 peptide + 25 s_1583 + 17 s_1591 in the cytoplasm. r_KLMA_10244_peptide_translation, no gene assigned.
- KLMA 10244 peptide -> KLMA 10244 translocate 1 in the cytoplasm. KLMA_10244_Post_translation_PSTA_sec_RAC_complex, no gene assigned.
- ATP + H2O + KLMA 10244 translocate 1 -> H+ + ADP + phosphate + KLMA 10244 translocate 2 in the cytoplasm. KLMA_10244_Post_translation_PSTA_sec_Ssa1_Ydj1_Snl1_complex, no gene assigned.
- KLMA 10244 translocate 2 -> KLMA 10244 translocate 3 in the cytoplasm. KLMA_10244_Post_translation_PSTA_sec_SEC61SEC63C_complex, no gene assigned.
- 2353 ATP + 4706 H2O + 2353 GTP + 101 Val-tRNA(Val) + 72 Ile-tRNA(Ile) + 108 Leu-tRNA(Leu) + 8 Trp-tRNA(Trp) + 24 Met-tRNA(Met) + 11 Cys-tRNA(Cys) + 29 His-tRNA(His) + 33 Tyr-tRNA(Tyr) + 104 Ala-tRNA(Ala) + 40 Asn-tRNA(Asn) + 40 Gln-tRNA(Gln) + 93 Gly-tRNA(Gly) + 73 Lys-tRNA(Lys) + 44 Phe-tRNA(Phe) + 58 Pro-tRNA(Pro) + 67 Ser-tRNA(Ser) + 60 Thr-tRNA(Thr) + 81 Asp-tRNA(Asp) + 59 s_0428 + 71 s_0748 -> 4706 H+ + 2353 ADP + 4706 phosphate + 2353 GDP + 101 tRNA(Val), cytoplasmic + 72 tRNA(Ile), cytoplasmic + 108 tRNA(Leu), cytoplasmic + 8 tRNA(Trp), cytoplasmic + 24 tRNA(Met), cytoplasmic + 11 tRNA(Cys), cytoplasmic + 29 tRNA(His), cytoplasmic + 33 tRNA(Tyr), cytoplasmic + 104 tRNA(Ala), cytoplasmic + 40 tRNA(Asn), cytoplasmic + 40 tRNA(Gln), cytoplasmic + 93 tRNA(Gly), cytoplasmic + 73 tRNA(Lys), cytoplasmic + 44 tRNA(Phe), cytoplasmic + 58 tRNA(Pro), cytoplasmic + 67 tRNA(Ser), cytoplasmic + 60 tRNA(Thr), cytoplasmic + 81 tRNA(Asp), cytoplasmic + KLMA 10253 peptide + 59 s_1583 + 71 s_1591 in the cytoplasm. r_KLMA_10253_peptide_translation, no gene assigned.
- KLMA 10253 peptide -> KLMA 10253 folding in the cytoplasm. KLMA_10253 folding into c, no gene assigned.
- KLMA 10253 folding -> r 0039 complex in the cytoplasm. r_0039_complex_formation, no gene assigned.
- KLMA 10253 folding -> KLMA 10253 misfolding in the cytoplasm. KLMA_10253 Misfolding, no gene assigned.
- KLMA 10253 misfolding -> KLMA 10253 subunit in the cytoplasm. KLMA_10253 Misfolding, no gene assigned.
- 1527 ATP + 1527 H2O + KLMA 10253 subunit -> 1527 H+ + 1527 ADP + 1527 phosphate + 93 L-glycine + 67 L-serine + 71 L-glutamate + 40 L-glutamine + 81 L-aspartate + 104 L-alanine + 40 L-asparagine + 59 L-arginine + 60 L-threonine + 11 L-cysteine + 8 L-tryptophan + 24 L-methionine + 108 L-leucine + 101 L-valine + 72 L-isoleucine + 73 L-lysine + 58 L-proline + 29 L-histidine + 44 L-phenylalanine + 33 L-tyrosine in the cytoplasm. r_KLMA_10253_subunit_degradation, no gene assigned.
- 1055 ATP + 2110 H2O + 1055 GTP + 29 Val-tRNA(Val) + 51 Ile-tRNA(Ile) + 62 Leu-tRNA(Leu) + 7 Trp-tRNA(Trp) + 15 Met-tRNA(Met) + 12 Cys-tRNA(Cys) + 13 His-tRNA(His) + 12 Tyr-tRNA(Tyr) + 22 Ala-tRNA(Ala) + 25 Asn-tRNA(Asn) + 16 Gln-tRNA(Gln) + 22 Gly-tRNA(Gly) + 26 Lys-tRNA(Lys) + 26 Phe-tRNA(Phe) + 12 Pro-tRNA(Pro) + 57 Ser-tRNA(Ser) + 37 Thr-tRNA(Thr) + 25 Asp-tRNA(Asp) + 21 s_0428 + 37 s_0748 -> 2110 H+ + 1055 ADP + 2110 phosphate + 1055 GDP + 29 tRNA(Val), cytoplasmic + 51 tRNA(Ile), cytoplasmic + 62 tRNA(Leu), cytoplasmic + 7 tRNA(Trp), cytoplasmic + 15 tRNA(Met), cytoplasmic + 12 tRNA(Cys), cytoplasmic + 13 tRNA(His), cytoplasmic + 12 tRNA(Tyr), cytoplasmic + 22 tRNA(Ala), cytoplasmic + 25 tRNA(Asn), cytoplasmic + 16 tRNA(Gln), cytoplasmic + 22 tRNA(Gly), cytoplasmic + 26 tRNA(Lys), cytoplasmic + 26 tRNA(Phe), cytoplasmic + 12 tRNA(Pro), cytoplasmic + 57 tRNA(Ser), cytoplasmic + 37 tRNA(Thr), cytoplasmic + 25 tRNA(Asp), cytoplasmic + KLMA 10257 peptide + 21 s_1583 + 37 s_1591 in the cytoplasm. r_KLMA_10257_peptide_translation, no gene assigned.
- KLMA 10257 peptide -> KLMA 10257 translocate 1 in the cytoplasm. KLMA_10257 signal peptide recognition, no gene assigned.
- KLMA 10257 translocate 1 -> KLMA 10257 translocate 2 in the cytoplasm. KLMA_10257 signal peptide recognition, no gene assigned.
- 2 H2O + 2 GTP + KLMA 10257 translocate 2 -> H+ + 2 phosphate + 2 GDP + KLMA 10257 translocate 3 in the cytoplasm. Biding of KLMA_10257-SRPC-SRC to the translocator SEC61C SRCPC and SRC dissociation, no gene assigned.
- 2 H2O + 2 GTP + KLMA 10257 translocate 2 -> H+ + 2 phosphate + 2 GDP + KLMA 10257 translocate 3 in the cytoplasm. Biding of KLMA_10257-SRPC-SRC to the translocator SEC61C alternative SRCPC and SRC dissociation, no gene assigned.
- 1307 ATP + 2614 H2O + 1307 GTP + 28 Val-tRNA(Val) + 36 Ile-tRNA(Ile) + 56 Leu-tRNA(Leu) + 12 Trp-tRNA(Trp) + 15 Met-tRNA(Met) + 9 Cys-tRNA(Cys) + 4 His-tRNA(His) + 19 Tyr-tRNA(Tyr) + 43 Ala-tRNA(Ala) + 52 Asn-tRNA(Asn) + 21 Gln-tRNA(Gln) + 50 Gly-tRNA(Gly) + 31 Lys-tRNA(Lys) + 35 Phe-tRNA(Phe) + 28 Pro-tRNA(Pro) + 77 Ser-tRNA(Ser) + 46 Thr-tRNA(Thr) + 48 Asp-tRNA(Asp) + 21 s_0428 + 22 s_0748 -> 2614 H+ + 1307 ADP + 2614 phosphate + 1307 GDP + 28 tRNA(Val), cytoplasmic + 36 tRNA(Ile), cytoplasmic + 56 tRNA(Leu), cytoplasmic + 12 tRNA(Trp), cytoplasmic + 15 tRNA(Met), cytoplasmic + 9 tRNA(Cys), cytoplasmic + 4 tRNA(His), cytoplasmic + 19 tRNA(Tyr), cytoplasmic + 43 tRNA(Ala), cytoplasmic + 52 tRNA(Asn), cytoplasmic + 21 tRNA(Gln), cytoplasmic + 50 tRNA(Gly), cytoplasmic + 31 tRNA(Lys), cytoplasmic + 35 tRNA(Phe), cytoplasmic + 28 tRNA(Pro), cytoplasmic + 77 tRNA(Ser), cytoplasmic + 46 tRNA(Thr), cytoplasmic + 48 tRNA(Asp), cytoplasmic + KLMA 10260 peptide + 21 s_1583 + 22 s_1591 in the cytoplasm. r_KLMA_10260_peptide_translation, no gene assigned.
- KLMA 10260 peptide -> KLMA 10260 translocate 1 in the cytoplasm. KLMA_10260 signal peptide recognition, no gene assigned.
- KLMA 10260 translocate 1 -> KLMA 10260 translocate 2 in the cytoplasm. KLMA_10260 signal peptide recognition, no gene assigned.
- 2 H2O + 2 GTP + KLMA 10260 translocate 2 -> H+ + 2 phosphate + 2 GDP + KLMA 10260 translocate 3 in the cytoplasm. Biding of KLMA_10260-SRPC-SRC to the translocator SEC61C SRCPC and SRC dissociation, no gene assigned.
- 2 H2O + 2 GTP + KLMA 10260 translocate 2 -> H+ + 2 phosphate + 2 GDP + KLMA 10260 translocate 3 in the cytoplasm. Biding of KLMA_10260-SRPC-SRC to the translocator SEC61C alternative SRCPC and SRC dissociation, no gene assigned.
- 1039 ATP + 2078 H2O + 1039 GTP + 40 Val-tRNA(Val) + 33 Ile-tRNA(Ile) + 50 Leu-tRNA(Leu) + 4 Trp-tRNA(Trp) + 8 Met-tRNA(Met) + Cys-tRNA(Cys) + 10 His-tRNA(His) + 19 Tyr-tRNA(Tyr) + 40 Ala-tRNA(Ala) + 26 Asn-tRNA(Asn) + 16 Gln-tRNA(Gln) + 34 Gly-tRNA(Gly) + 43 Lys-tRNA(Lys) + 25 Phe-tRNA(Phe) + 24 Pro-tRNA(Pro) + 34 Ser-tRNA(Ser) + 38 Thr-tRNA(Thr) + 22 Asp-tRNA(Asp) + 20 s_0428 + 32 s_0748 -> 2078 H+ + 1039 ADP + 2078 phosphate + 1039 GDP + 40 tRNA(Val), cytoplasmic + 33 tRNA(Ile), cytoplasmic + 50 tRNA(Leu), cytoplasmic + 4 tRNA(Trp), cytoplasmic + 8 tRNA(Met), cytoplasmic + tRNA(Cys), cytoplasmic + 10 tRNA(His), cytoplasmic + 19 tRNA(Tyr), cytoplasmic + 40 tRNA(Ala), cytoplasmic + 26 tRNA(Asn), cytoplasmic + 16 tRNA(Gln), cytoplasmic + 34 tRNA(Gly), cytoplasmic + 43 tRNA(Lys), cytoplasmic + 25 tRNA(Phe), cytoplasmic + 24 tRNA(Pro), cytoplasmic + 34 tRNA(Ser), cytoplasmic + 38 tRNA(Thr), cytoplasmic + 22 tRNA(Asp), cytoplasmic + KLMA 10279 peptide + 20 s_1583 + 32 s_1591 in the cytoplasm. r_KLMA_10279_peptide_translation, no gene assigned.
- 1013 ATP + 2026 H2O + 1013 GTP + 36 Val-tRNA(Val) + 50 Ile-tRNA(Ile) + 75 Leu-tRNA(Leu) + 16 Trp-tRNA(Trp) + 8 Met-tRNA(Met) + 6 Cys-tRNA(Cys) + 18 His-tRNA(His) + 23 Tyr-tRNA(Tyr) + 19 Ala-tRNA(Ala) + 28 Asn-tRNA(Asn) + 13 Gln-tRNA(Gln) + 18 Gly-tRNA(Gly) + 19 Lys-tRNA(Lys) + 34 Phe-tRNA(Phe) + 25 Pro-tRNA(Pro) + 39 Ser-tRNA(Ser) + 31 Thr-tRNA(Thr) + 14 Asp-tRNA(Asp) + 12 s_0428 + 22 s_0748 -> 2026 H+ + 1013 ADP + 2026 phosphate + 1013 GDP + 36 tRNA(Val), cytoplasmic + 50 tRNA(Ile), cytoplasmic + 75 tRNA(Leu), cytoplasmic + 16 tRNA(Trp), cytoplasmic + 8 tRNA(Met), cytoplasmic + 6 tRNA(Cys), cytoplasmic + 18 tRNA(His), cytoplasmic + 23 tRNA(Tyr), cytoplasmic + 19 tRNA(Ala), cytoplasmic + 28 tRNA(Asn), cytoplasmic + 13 tRNA(Gln), cytoplasmic + 18 tRNA(Gly), cytoplasmic + 19 tRNA(Lys), cytoplasmic + 34 tRNA(Phe), cytoplasmic + 25 tRNA(Pro), cytoplasmic + 39 tRNA(Ser), cytoplasmic + 31 tRNA(Thr), cytoplasmic + 14 tRNA(Asp), cytoplasmic + KLMA 10289 peptide + 12 s_1583 + 22 s_1591 in the cytoplasm. r_KLMA_10289_peptide_translation, no gene assigned.
- KLMA 10289 peptide -> KLMA 10289 translocate 1 in the cytoplasm. KLMA_10289 signal peptide recognition, no gene assigned.
- KLMA 10289 translocate 1 -> KLMA 10289 translocate 2 in the cytoplasm. KLMA_10289 signal peptide recognition, no gene assigned.
- 2 H2O + 2 GTP + KLMA 10289 translocate 2 -> H+ + 2 phosphate + 2 GDP + KLMA 10289 translocate 3 in the cytoplasm. Biding of KLMA_10289-SRPC-SRC to the translocator SEC61C SRCPC and SRC dissociation, no gene assigned.
- 2 H2O + 2 GTP + KLMA 10289 translocate 2 -> H+ + 2 phosphate + 2 GDP + KLMA 10289 translocate 3 in the cytoplasm. Biding of KLMA_10289-SRPC-SRC to the translocator SEC61C alternative SRCPC and SRC dissociation, no gene assigned.
- 433 ATP + 866 H2O + 433 GTP + 15 Val-tRNA(Val) + 19 Ile-tRNA(Ile) + 17 Leu-tRNA(Leu) + 3 Trp-tRNA(Trp) + 5 Met-tRNA(Met) + 2 Cys-tRNA(Cys) + 4 His-tRNA(His) + 9 Tyr-tRNA(Tyr) + 13 Ala-tRNA(Ala) + 7 Asn-tRNA(Asn) + 11 Gln-tRNA(Gln) + 12 Gly-tRNA(Gly) + 18 Lys-tRNA(Lys) + 8 Phe-tRNA(Phe) + 9 Pro-tRNA(Pro) + 7 Ser-tRNA(Ser) + 12 Thr-tRNA(Thr) + 17 Asp-tRNA(Asp) + 10 s_0428 + 18 s_0748 -> 866 H+ + 433 ADP + 866 phosphate + 433 GDP + 15 tRNA(Val), cytoplasmic + 19 tRNA(Ile), cytoplasmic + 17 tRNA(Leu), cytoplasmic + 3 tRNA(Trp), cytoplasmic + 5 tRNA(Met), cytoplasmic + 2 tRNA(Cys), cytoplasmic + 4 tRNA(His), cytoplasmic + 9 tRNA(Tyr), cytoplasmic + 13 tRNA(Ala), cytoplasmic + 7 tRNA(Asn), cytoplasmic + 11 tRNA(Gln), cytoplasmic + 12 tRNA(Gly), cytoplasmic + 18 tRNA(Lys), cytoplasmic + 8 tRNA(Phe), cytoplasmic + 9 tRNA(Pro), cytoplasmic + 7 tRNA(Ser), cytoplasmic + 12 tRNA(Thr), cytoplasmic + 17 tRNA(Asp), cytoplasmic + KLMA 10294 peptide + 10 s_1583 + 18 s_1591 in the cytoplasm. r_KLMA_10294_peptide_translation, no gene assigned.
- KLMA 10294 peptide -> KLMA 10294 folding in the cytoplasm. KLMA_10294 folding into c, no gene assigned.
- KLMA 10294 folding -> r 0450 2 complex in the cytoplasm. r_0450_2_complex_formation, no gene assigned.
- KLMA 10294 folding -> r 0472 1 complex in the cytoplasm. r_0472_1_complex_formation, no gene assigned.
- KLMA 10294 folding -> r 0475 2 complex in the cytoplasm. r_0475_2_complex_formation, no gene assigned.
- KLMA 10294 folding -> r 0493 1 complex in the cytoplasm. r_0493_1_complex_formation, no gene assigned.
- KLMA 10294 folding -> KLMA 10294 misfolding in the cytoplasm. KLMA_10294 Misfolding, no gene assigned.
- KLMA 10294 misfolding -> KLMA 10294 subunit in the cytoplasm. KLMA_10294 Misfolding, no gene assigned.
- 279 ATP + 279 H2O + KLMA 10294 subunit -> 279 H+ + 279 ADP + 279 phosphate + 12 L-glycine + 7 L-serine + 18 L-glutamate + 11 L-glutamine + 17 L-aspartate + 13 L-alanine + 7 L-asparagine + 10 L-arginine + 12 L-threonine + 2 L-cysteine + 3 L-tryptophan + 5 L-methionine + 17 L-leucine + 15 L-valine + 19 L-isoleucine + 18 L-lysine + 9 L-proline + 4 L-histidine + 8 L-phenylalanine + 9 L-tyrosine in the cytoplasm. r_KLMA_10294_subunit_degradation, no gene assigned.
- 951 ATP + 1902 H2O + 951 GTP + 43 Val-tRNA(Val) + 44 Ile-tRNA(Ile) + 54 Leu-tRNA(Leu) + 11 Trp-tRNA(Trp) + 13 Met-tRNA(Met) + 12 Cys-tRNA(Cys) + 4 His-tRNA(His) + 26 Tyr-tRNA(Tyr) + 30 Ala-tRNA(Ala) + 13 Asn-tRNA(Asn) + 11 Gln-tRNA(Gln) + 44 Gly-tRNA(Gly) + 29 Lys-tRNA(Lys) + 21 Phe-tRNA(Phe) + 14 Pro-tRNA(Pro) + 43 Ser-tRNA(Ser) + 20 Thr-tRNA(Thr) + 14 Asp-tRNA(Asp) + 12 s_0428 + 17 s_0748 -> 1902 H+ + 951 ADP + 1902 phosphate + 951 GDP + 43 tRNA(Val), cytoplasmic + 44 tRNA(Ile), cytoplasmic + 54 tRNA(Leu), cytoplasmic + 11 tRNA(Trp), cytoplasmic + 13 tRNA(Met), cytoplasmic + 12 tRNA(Cys), cytoplasmic + 4 tRNA(His), cytoplasmic + 26 tRNA(Tyr), cytoplasmic + 30 tRNA(Ala), cytoplasmic + 13 tRNA(Asn), cytoplasmic + 11 tRNA(Gln), cytoplasmic + 44 tRNA(Gly), cytoplasmic + 29 tRNA(Lys), cytoplasmic + 21 tRNA(Phe), cytoplasmic + 14 tRNA(Pro), cytoplasmic + 43 tRNA(Ser), cytoplasmic + 20 tRNA(Thr), cytoplasmic + 14 tRNA(Asp), cytoplasmic + KLMA 10295 peptide + 12 s_1583 + 17 s_1591 in the cytoplasm. r_KLMA_10295_peptide_translation, no gene assigned.
- KLMA 10295 peptide -> KLMA 10295 translocate 1 in the cytoplasm. KLMA_10295 signal peptide recognition, no gene assigned.
- KLMA 10295 translocate 1 -> KLMA 10295 translocate 2 in the cytoplasm. KLMA_10295 signal peptide recognition, no gene assigned.
- 2 H2O + 2 GTP + KLMA 10295 translocate 2 -> H+ + 2 phosphate + 2 GDP + KLMA 10295 translocate 3 in the cytoplasm. Biding of KLMA_10295-SRPC-SRC to the translocator SEC61C SRCPC and SRC dissociation, no gene assigned.
- 2 H2O + 2 GTP + KLMA 10295 translocate 2 -> H+ + 2 phosphate + 2 GDP + KLMA 10295 translocate 3 in the cytoplasm. Biding of KLMA_10295-SRPC-SRC to the translocator SEC61C alternative SRCPC and SRC dissociation, no gene assigned.
- 679 ATP + 1358 H2O + 679 GTP + 24 Val-tRNA(Val) + 19 Ile-tRNA(Ile) + 36 Leu-tRNA(Leu) + 4 Trp-tRNA(Trp) + 7 Met-tRNA(Met) + 5 Cys-tRNA(Cys) + 9 His-tRNA(His) + 12 Tyr-tRNA(Tyr) + 20 Ala-tRNA(Ala) + 16 Asn-tRNA(Asn) + 8 Gln-tRNA(Gln) + 23 Gly-tRNA(Gly) + 19 Lys-tRNA(Lys) + 19 Phe-tRNA(Phe) + 17 Pro-tRNA(Pro) + 25 Ser-tRNA(Ser) + 22 Thr-tRNA(Thr) + 30 Asp-tRNA(Asp) + 6 s_0428 + 18 s_0748 -> 1358 H+ + 679 ADP + 1358 phosphate + 679 GDP + 24 tRNA(Val), cytoplasmic + 19 tRNA(Ile), cytoplasmic + 36 tRNA(Leu), cytoplasmic + 4 tRNA(Trp), cytoplasmic + 7 tRNA(Met), cytoplasmic + 5 tRNA(Cys), cytoplasmic + 9 tRNA(His), cytoplasmic + 12 tRNA(Tyr), cytoplasmic + 20 tRNA(Ala), cytoplasmic + 16 tRNA(Asn), cytoplasmic + 8 tRNA(Gln), cytoplasmic + 23 tRNA(Gly), cytoplasmic + 19 tRNA(Lys), cytoplasmic + 19 tRNA(Phe), cytoplasmic + 17 tRNA(Pro), cytoplasmic + 25 tRNA(Ser), cytoplasmic + 22 tRNA(Thr), cytoplasmic + 30 tRNA(Asp), cytoplasmic + KLMA 10297 peptide + 6 s_1583 + 18 s_1591 in the cytoplasm. r_KLMA_10297_peptide_translation, no gene assigned.
- KLMA 10297 peptide -> KLMA 10297 folding in the cytoplasm. KLMA_10297 folding into c, no gene assigned.
- KLMA 10297 folding -> r 0545 complex in the cytoplasm. r_0545_complex_formation, no gene assigned.
- KLMA 10297 folding -> r 0959 complex in the cytoplasm. r_0959_complex_formation, no gene assigned.
- KLMA 10297 folding -> r 0969 complex in the cytoplasm. r_0969_complex_formation, no gene assigned.
- KLMA 10297 folding -> KLMA 10297 misfolding in the cytoplasm. KLMA_10297 Misfolding, no gene assigned.
- KLMA 10297 misfolding -> KLMA 10297 subunit in the cytoplasm. KLMA_10297 Misfolding, no gene assigned.
- 439 ATP + 439 H2O + KLMA 10297 subunit -> 439 H+ + 439 ADP + 439 phosphate + 23 L-glycine + 25 L-serine + 18 L-glutamate + 8 L-glutamine + 30 L-aspartate + 20 L-alanine + 16 L-asparagine + 6 L-arginine + 22 L-threonine + 5 L-cysteine + 4 L-tryptophan + 7 L-methionine + 36 L-leucine + 24 L-valine + 19 L-isoleucine + 19 L-lysine + 17 L-proline + 9 L-histidine + 19 L-phenylalanine + 12 L-tyrosine in the cytoplasm. r_KLMA_10297_subunit_degradation, no gene assigned.
- 1031 ATP + 2062 H2O + 1031 GTP + 27 Val-tRNA(Val) + 44 Ile-tRNA(Ile) + 62 Leu-tRNA(Leu) + 9 Trp-tRNA(Trp) + 14 Met-tRNA(Met) + 7 Cys-tRNA(Cys) + 7 His-tRNA(His) + 22 Tyr-tRNA(Tyr) + 24 Ala-tRNA(Ala) + 30 Asn-tRNA(Asn) + 21 Gln-tRNA(Gln) + 28 Gly-tRNA(Gly) + 41 Lys-tRNA(Lys) + 22 Phe-tRNA(Phe) + 24 Pro-tRNA(Pro) + 30 Ser-tRNA(Ser) + 29 Thr-tRNA(Thr) + 23 Asp-tRNA(Asp) + 21 s_0428 + 30 s_0748 -> 2062 H+ + 1031 ADP + 2062 phosphate + 1031 GDP + 27 tRNA(Val), cytoplasmic + 44 tRNA(Ile), cytoplasmic + 62 tRNA(Leu), cytoplasmic + 9 tRNA(Trp), cytoplasmic + 14 tRNA(Met), cytoplasmic + 7 tRNA(Cys), cytoplasmic + 7 tRNA(His), cytoplasmic + 22 tRNA(Tyr), cytoplasmic + 24 tRNA(Ala), cytoplasmic + 30 tRNA(Asn), cytoplasmic + 21 tRNA(Gln), cytoplasmic + 28 tRNA(Gly), cytoplasmic + 41 tRNA(Lys), cytoplasmic + 22 tRNA(Phe), cytoplasmic + 24 tRNA(Pro), cytoplasmic + 30 tRNA(Ser), cytoplasmic + 29 tRNA(Thr), cytoplasmic + 23 tRNA(Asp), cytoplasmic + KLMA 10298 peptide + 21 s_1583 + 30 s_1591 in the cytoplasm. r_KLMA_10298_peptide_translation, no gene assigned.
- KLMA 10298 peptide -> KLMA 10298 translocate 1 in the cytoplasm. KLMA_10298 signal peptide recognition, no gene assigned.
- KLMA 10298 translocate 1 -> KLMA 10298 translocate 2 in the cytoplasm. KLMA_10298 signal peptide recognition, no gene assigned.
- 2 H2O + 2 GTP + KLMA 10298 translocate 2 -> H+ + 2 phosphate + 2 GDP + KLMA 10298 translocate 3 in the cytoplasm. Biding of KLMA_10298-SRPC-SRC to the translocator SEC61C SRCPC and SRC dissociation, no gene assigned.
- 2 H2O + 2 GTP + KLMA 10298 translocate 2 -> H+ + 2 phosphate + 2 GDP + KLMA 10298 translocate 3 in the cytoplasm. Biding of KLMA_10298-SRPC-SRC to the translocator SEC61C alternative SRCPC and SRC dissociation, no gene assigned.
- 463 ATP + 926 H2O + 463 GTP + 15 Val-tRNA(Val) + 17 Ile-tRNA(Ile) + 19 Leu-tRNA(Leu) + 6 Met-tRNA(Met) + 3 Cys-tRNA(Cys) + 8 His-tRNA(His) + 7 Tyr-tRNA(Tyr) + 14 Ala-tRNA(Ala) + 16 Asn-tRNA(Asn) + 12 Gln-tRNA(Gln) + 14 Gly-tRNA(Gly) + 12 Lys-tRNA(Lys) + 10 Phe-tRNA(Phe) + 2 Pro-tRNA(Pro) + 13 Ser-tRNA(Ser) + 12 Thr-tRNA(Thr) + 20 Asp-tRNA(Asp) + 17 s_0428 + 14 s_0748 -> 926 H+ + 463 ADP + 926 phosphate + 463 GDP + 15 tRNA(Val), cytoplasmic + 17 tRNA(Ile), cytoplasmic + 19 tRNA(Leu), cytoplasmic + 6 tRNA(Met), cytoplasmic + 3 tRNA(Cys), cytoplasmic + 8 tRNA(His), cytoplasmic + 7 tRNA(Tyr), cytoplasmic + 14 tRNA(Ala), cytoplasmic + 16 tRNA(Asn), cytoplasmic + 12 tRNA(Gln), cytoplasmic + 14 tRNA(Gly), cytoplasmic + 12 tRNA(Lys), cytoplasmic + 10 tRNA(Phe), cytoplasmic + 2 tRNA(Pro), cytoplasmic + 13 tRNA(Ser), cytoplasmic + 12 tRNA(Thr), cytoplasmic + 20 tRNA(Asp), cytoplasmic + KLMA 10305 peptide + 17 s_1583 + 14 s_1591 in the cytoplasm. r_KLMA_10305_peptide_translation, no gene assigned.
- KLMA 10305 peptide -> KLMA 10305 folding in the cytoplasm. KLMA_10305 folding into c, no gene assigned.
- KLMA 10305 folding -> r 0024 4 fwd complex in the cytoplasm. r_0024_4_fwd_complex_formation, no gene assigned.
- KLMA 10305 folding -> r 0024 4 rvs complex in the cytoplasm. r_0024_4_rvs_complex_formation, no gene assigned.
- KLMA 10305 folding -> KLMA 10305 misfolding in the cytoplasm. KLMA_10305 Misfolding, no gene assigned.
- KLMA 10305 misfolding -> KLMA 10305 subunit in the cytoplasm. KLMA_10305 Misfolding, no gene assigned.
- 299 ATP + 299 H2O + KLMA 10305 subunit -> 299 H+ + 299 ADP + 299 phosphate + 14 L-glycine + 13 L-serine + 14 L-glutamate + 12 L-glutamine + 20 L-aspartate + 14 L-alanine + 16 L-asparagine + 17 L-arginine + 12 L-threonine + 3 L-cysteine + 6 L-methionine + 19 L-leucine + 15 L-valine + 17 L-isoleucine + 12 L-lysine + 2 L-proline + 8 L-histidine + 10 L-phenylalanine + 7 L-tyrosine in the cytoplasm. r_KLMA_10305_subunit_degradation, no gene assigned.
- 1027 ATP + 2054 H2O + 1027 GTP + 38 Val-tRNA(Val) + 47 Ile-tRNA(Ile) + 70 Leu-tRNA(Leu) + 3 Trp-tRNA(Trp) + 10 Met-tRNA(Met) + 12 Cys-tRNA(Cys) + 8 His-tRNA(His) + 25 Tyr-tRNA(Tyr) + 29 Ala-tRNA(Ala) + 15 Asn-tRNA(Asn) + 14 Gln-tRNA(Gln) + 37 Gly-tRNA(Gly) + 22 Lys-tRNA(Lys) + 38 Phe-tRNA(Phe) + 22 Pro-tRNA(Pro) + 37 Ser-tRNA(Ser) + 34 Thr-tRNA(Thr) + 18 Asp-tRNA(Asp) + 14 s_0428 + 20 s_0748 -> 2054 H+ + 1027 ADP + 2054 phosphate + 1027 GDP + 38 tRNA(Val), cytoplasmic + 47 tRNA(Ile), cytoplasmic + 70 tRNA(Leu), cytoplasmic + 3 tRNA(Trp), cytoplasmic + 10 tRNA(Met), cytoplasmic + 12 tRNA(Cys), cytoplasmic + 8 tRNA(His), cytoplasmic + 25 tRNA(Tyr), cytoplasmic + 29 tRNA(Ala), cytoplasmic + 15 tRNA(Asn), cytoplasmic + 14 tRNA(Gln), cytoplasmic + 37 tRNA(Gly), cytoplasmic + 22 tRNA(Lys), cytoplasmic + 38 tRNA(Phe), cytoplasmic + 22 tRNA(Pro), cytoplasmic + 37 tRNA(Ser), cytoplasmic + 34 tRNA(Thr), cytoplasmic + 18 tRNA(Asp), cytoplasmic + KLMA 10311 peptide + 14 s_1583 + 20 s_1591 in the cytoplasm. r_KLMA_10311_peptide_translation, no gene assigned.
- KLMA 10311 peptide -> KLMA 10311 translocate 1 in the cytoplasm. KLMA_10311 signal peptide recognition, no gene assigned.
- KLMA 10311 translocate 1 -> KLMA 10311 translocate 2 in the cytoplasm. KLMA_10311 signal peptide recognition, no gene assigned.
- 2 H2O + 2 GTP + KLMA 10311 translocate 2 -> H+ + 2 phosphate + 2 GDP + KLMA 10311 translocate 3 in the cytoplasm. Biding of KLMA_10311-SRPC-SRC to the translocator SEC61C SRCPC and SRC dissociation, no gene assigned.
- 2 H2O + 2 GTP + KLMA 10311 translocate 2 -> H+ + 2 phosphate + 2 GDP + KLMA 10311 translocate 3 in the cytoplasm. Biding of KLMA_10311-SRPC-SRC to the translocator SEC61C alternative SRCPC and SRC dissociation, no gene assigned.
- 901 ATP + 1802 H2O + 901 GTP + 26 Val-tRNA(Val) + 38 Ile-tRNA(Ile) + 47 Leu-tRNA(Leu) + 4 Trp-tRNA(Trp) + 7 Met-tRNA(Met) + 5 Cys-tRNA(Cys) + 11 His-tRNA(His) + 17 Tyr-tRNA(Tyr) + 31 Ala-tRNA(Ala) + 26 Asn-tRNA(Asn) + 15 Gln-tRNA(Gln) + 26 Gly-tRNA(Gly) + 25 Lys-tRNA(Lys) + 14 Phe-tRNA(Phe) + 18 Pro-tRNA(Pro) + 40 Ser-tRNA(Ser) + 28 Thr-tRNA(Thr) + 22 Asp-tRNA(Asp) + 17 s_0428 + 33 s_0748 -> 1802 H+ + 901 ADP + 1802 phosphate + 901 GDP + 26 tRNA(Val), cytoplasmic + 38 tRNA(Ile), cytoplasmic + 47 tRNA(Leu), cytoplasmic + 4 tRNA(Trp), cytoplasmic + 7 tRNA(Met), cytoplasmic + 5 tRNA(Cys), cytoplasmic + 11 tRNA(His), cytoplasmic + 17 tRNA(Tyr), cytoplasmic + 31 tRNA(Ala), cytoplasmic + 26 tRNA(Asn), cytoplasmic + 15 tRNA(Gln), cytoplasmic + 26 tRNA(Gly), cytoplasmic + 25 tRNA(Lys), cytoplasmic + 14 tRNA(Phe), cytoplasmic + 18 tRNA(Pro), cytoplasmic + 40 tRNA(Ser), cytoplasmic + 28 tRNA(Thr), cytoplasmic + 22 tRNA(Asp), cytoplasmic + KLMA 10313 peptide + 17 s_1583 + 33 s_1591 in the cytoplasm. r_KLMA_10313_peptide_translation, no gene assigned.
- KLMA 10313 peptide -> KLMA 10313 folding in the cytoplasm. KLMA_10313 folding into c, no gene assigned.
- KLMA 10313 folding -> r 1061 complex in the cytoplasm. r_1061_complex_formation, no gene assigned.
- KLMA 10313 folding -> KLMA 10313 misfolding in the cytoplasm. KLMA_10313 Misfolding, no gene assigned.
- KLMA 10313 misfolding -> KLMA 10313 subunit in the cytoplasm. KLMA_10313 Misfolding, no gene assigned.
- 583 ATP + 583 H2O + KLMA 10313 subunit -> 583 H+ + 583 ADP + 583 phosphate + 26 L-glycine + 40 L-serine + 33 L-glutamate + 15 L-glutamine + 22 L-aspartate + 31 L-alanine + 26 L-asparagine + 17 L-arginine + 28 L-threonine + 5 L-cysteine + 4 L-tryptophan + 7 L-methionine + 47 L-leucine + 26 L-valine + 38 L-isoleucine + 25 L-lysine + 18 L-proline + 11 L-histidine + 14 L-phenylalanine + 17 L-tyrosine in the cytoplasm. r_KLMA_10313_subunit_degradation, no gene assigned.